Nostoc-punctiforme (paromita98/RECONSTRUCTION-OF-GENOME-SCALE-METABOLIC-MODEL): cis-genanyl-CoA degradation
Organism: Nostoc punctiforme
4 reactions and 1 gene.

- 3-Hydroxy-3-(4-methylpent-3-en-1-yl)glutaryl-CoA ⇌ Acetate + 7-Methyl-3-oxo-6-octenoyl-CoA in the cytosol. 3-hydroxy-3-(4-methylpent-3-en-1-yl)glutaryl-CoA acetate-lyase (7-methyl-3-oxooct-6-enoyl-CoA-forming) (EC 4.1.3.4), no gene assigned.
- ATP + CoA + Acetate → PPi + H+ + AMP + Acetyl-CoA in the cytosol. Acetate:CoA ligase (AMP-forming) (EC 6.2.1.1), encoded by NC_010628_1_7747440_7745488.
- ATP + Acetate → PPi + Acetyl adenylate in the cytosol. ATP:acetate adenylyltransferase (EC 6.2.1.1), encoded by NC_010628_1_7747440_7745488.
- CoA + Acetyl adenylate → H+ + AMP + Acetyl-CoA in the cytosol. acetyl adenylate:CoA acetyltransferase (EC 6.2.1.1), encoded by NC_010628_1_7747440_7745488.